AGORA 1.03 Pseudomonas oleovorans MOIL14HWK12: Others
Organism: Pseudomonas oleovorans MOIL14HWK12
3 reactions and 9 genes.

reaction | equation | compartment | EC | gene rule | PMID
MALDC: Malonate decarboxylase | Malonate + H+ => acetate + CO2 | cytosol | - | g.206609.CDS.1248 and g.206609.CDS.1469 and g.206609.CDS.1087 and g.206609.CDS.1068 and g.206609.CDS.1941 and g.206609.CDS.1042 and g.206609.CDS.1670 | -
PRODTHLOX: NADPH protein-disulfide oxidoreductase | NADP+ + Protein dithiol <=> H+ + NADPH + Protein disulfide | cytosol | - | g.206609.CDS.3182 | -
TRDOXOX: Peptide-methionine thioredoxin-disulfide S-oxidoreductase | H2O + Peptide-L-methionine + Oxidized thioredoxin <=> Peptide-L-methionine (R)-S-oxide + Reduced thioredoxin | cytosol | - | g.206609.CDS.4262 | -